Carbon fixation pathways in prokaryotes - Chlamydia trachomatis A/HAR-13
KEGG pathway cta00720
Organism: Chlamydia trachomatis A/HAR-13 (Prokaryotes > Bacteria > Chlamydiota > Chlamydia)
Derived from the reference map by orthology, which does not show that the pathway is active here.
Class: Metabolism > Energy metabolism

Carbon fixation is an important pathway for autotrophs living in various environments. Plants and cyanobacteria fix CO2 as organic compounds using solar energy mainly by the reductive pentose phosphate cycle (also called Calvin cycle, Calvin-Benson cycle, or Calvin-Benson-Bassham cycle). There are, at least, five additional carbon fixation pathways known to exist in autotrophic bacteria and archaea, which differ in reducing compounds, energy source, and oxygen sensitivity of enzymes. (i) The reductive citric acid cycle (Arnon-Buchanan cycle) is found in microaerophiles and anaerobes, such as green sulfur bacteria. In one complete turn of this cycle, four molecules of CO2 are fixed by the enzymes that are sensitive to oxygen, resulting in the production of one molecule of oxaloacetate, which is itself an intermediate of the cycle. (ii) The reductive acetyl-CoA pathway (Wood-Ljungdahl pathway) is found in strictly anaerobic bacteria and archaea (Proteobacteria, Planctomycetes, Spirochaetes, and Euryarchaeota), some of which are methane-forming. A bifunctional enzyme, carbon monoxide dehydrogenase/acetyl-CoA synthase, catalyzes the reactions from CO2 to CO and from CO2 to a methyl group, and then to generate acetyl-CoA. (iii) The 3-hydroxypropionate bicycle is found in some green non-sulphur bacteria of the family Chloroflexaceae. In one complete turn of this bicycle, three molecules of bicarbonate are converted into one molecule of pyruvate. In addition, this bicycle provides the secondary benefit of useful intermediates for biosynthesis: acetyl-CoA, glyoxylate, and succinyl-CoA. (iv) The hydroxypropionate-hydroxybutyrate cycle is found in aerobic Crenarchaeota, Acidianus, Metallosphaera, and Sulfolobales. Some of the intermediates and the carboxylation reactions are the same as in the 3-hydroxypropionate bicycle. One complete turn of this cycle generates two molecules of acetyl-CoA, one of which is reutilized in the the cycle and the other is removed for cell material biosynthesis. (v) The dicarboxylate-hydroxybutyrate cycle was named after its intermediates: succinate (a kind of dicarboxylate) and hydroxybutyrate. This cycle has been found only in Ignicoccus hospitals, a strictly anaerobic hyperthermophilic archaea. Recent genome study suggests that this cycle may exist in Desulfurococcales (to which Ignicoccus belongs) and Thermoproteales (a taxon close to the origin of archaea). The first half of the cycle, from acetyl-CoA to succinate-CoA, corresponds to the reductive citric acid cycle and the latter half of the cycle, from succinate-CoA to two molecules of acetyl-CoA, corresponds to the hydroxypropionate-hydroxybutyrate cycle.

Reactions:
* Acetyl-CoA => Malonyl-CoA. ATP + Acetyl-CoA + HCO3- <=> ADP + Orthophosphate + Malonyl-CoA (R00742, EC 6.4.1.2). Catalysed by acetyl-CoA carboxylase, biotin carboxylase subunit: accC (CTA_0131); acetyl-CoA carboxylase carboxyl transferase subunit alpha: accA (CTA_0287); acetyl-CoA carboxylase carboxyl transferase subunit beta: accD (CTA_0315); acetyl-CoA carboxylase biotin carboxyl carrier protein: accB (CTA_0130).
* Succinate <=> Fumarate. Quinone + Succinate <=> Hydroquinone + Fumarate (R02164, EC 1.3.5.1). Catalysed by succinate dehydrogenase flavoprotein subunit: sdhA (CTA_0642); succinate dehydrogenase iron-sulfur subunit: sdhB (CTA_0641); succinate dehydrogenase cytochrome b subunit: sdhC (CTA_0643).
* Fumarate <=> (S)-Malate. (S)-Malate <=> Fumarate + H2O (R01082, EC 4.2.1.2). Catalysed by fumarate hydratase, class II: fumC (CTA_0932).
* Oxaloacetate => (S)-Malate. (S)-Malate + NAD+ <=> Oxaloacetate + NADH + H+ (R00342, EC 1.1.1.37). Catalysed by malate dehydrogenase: mdhC (CTA_0410).
* Succinate => Succinyl-CoA. ATP + Succinate + CoA <=> ADP + Orthophosphate + Succinyl-CoA (R00405, EC 6.2.1.5). Catalysed by succinyl-CoA synthetase alpha subunit: sucD (CTA_0896); succinyl-CoA synthetase beta subunit: sucC (CTA_0895).
* 10-Formyltetrahydrofolate => 5,10-Methenyltetrahydrofolate. 5,10-Methenyltetrahydrofolate + H2O <=> 10-Formyltetrahydrofolate + H+ (R01655, EC 3.5.4.9). Catalysed by methylenetetrahydrofolate dehydrogenase (NADP+) / methenyltetrahydrofolate cyclohydrolase: folD (CTA_0083).
* 5,10-Methenyltetrahydrofolate => 5,10-Methylenetetrahydrofolate. 5,10-Methylenetetrahydrofolate + NADP+ <=> 5,10-Methenyltetrahydrofolate + NADPH (R01220, EC 1.5.1.5). Catalysed by methylenetetrahydrofolate dehydrogenase (NADP+) / methenyltetrahydrofolate cyclohydrolase: folD.
